One subsystem of AGORA2 Edwardsiella tarda NBRC 105688, a genome-scale metabolic model of Edwardsiella tarda NBRC 105688, version 2.01: 22 reactions and 20 genes.

reaction | equation | compartment | EC | gene rule | PMID
oxidoreductase | 2-Octaprenyl-3-methyl-6-methoxy-1,4-benzoquinone + NADPH + O2 -> H2O + NADP+ + 2-Octaprenyl-3-methyl-5-hydroxy-6-methoxy-1,4-benzoquinone | cytosol | 1.14.13.- | WP_005289064.1 or ET1_RS08565 | -
3-demethylubiquinone-9 3-o-methyltransferase | S-Adenosyl-L-methionine + 2-Octaprenyl-3-methyl-5-hydroxy-6-methoxy-1,4-benzoquinone <-> S-Adenosyl-L-homocysteine + Ubiquinone-8 | cytosol | 2.1.1.64 | ET1_RS06030 | -
Chorismate pyruvate lyase | chorismate -> 4-hydroxybenzoate + Pyruvate | cytosol | 4.1.3.40 | ET1_RS15025 or WP_005280783.1 | -
Hydroxybenzoate octaprenyltransferase | 4-hydroxybenzoate + all-trans-Octaprenyl diphosphate -> 3-Octaprenyl-4-hydroxybenzoate + Diphosphate | cytosol | 2.5.1.39 | ET1_RS15020 | -
Octaprenyl-hydroxybenzoate decarboxylase | 3-Octaprenyl-4-hydroxybenzoate + H+ -> 2-Octaprenylphenol + CO2 | cytosol | 4.1.1.- | ET1_RS14810 or ET1_RS05700 | -
R04987 | 2-Octaprenylphenol + H+ + NADPH + O2 -> 2-Octaprenyl-6-hydroxyphenol + H2O + NADP+ | cytosol | 1.14.13.- | ET1_RS14770 | -
2-octaprenyl-6-hydroxyphenol methylase | 2-Octaprenyl-6-hydroxyphenol + S-Adenosyl-L-methionine -> 2-Octaprenyl-6-methoxyphenol + S-Adenosyl-L-homocysteine + H+ | cytosol | 2.1.1.222, 2.1.1.64 | ET1_RS06030 | -
2-octaprenyl-6-methoxyphenol hydroxylase | 2-Octaprenyl-6-methoxyphenol + O2 -> 2-Octaprenyl-6-methoxy-1,4-benzoquinone + H2O | cytosol | 1.14.13.- | ET1_RS12060 | -
2-octaprenyl-6-methoxyphenol hydroxylase (anaerobic) | 2-Octaprenyl-6-methoxyphenol + 2 ATP + 3 H2O + NAD+ -> 2-Octaprenyl-6-methoxy-1,4-benzoquinol + 2 ADP + 3 H+ + NADH + 2 phosphate | cytosol | 1.14.13.- | - | -
2-Octaprenyl-6-methoxy-benzoquinol methylase | 2-Octaprenyl-6-methoxy-1,4-benzoquinol + S-Adenosyl-L-methionine -> 2-Octaprenyl-3-methyl-6-methoxy- 1,4-benzoquinol + S-Adenosyl-L-homocysteine + H+ | cytosol | 2.1.1.201 | - | -
2-Octaprenyl-3-methyl-6-methoxy-1,4-benzoquinol hydroxylase (anaerobic) | 2-Octaprenyl-3-methyl-6-methoxy- 1,4-benzoquinol + 2 ATP + 3 H2O + NAD+ -> 2-Octaprenyl-3-methyl-5-hydroxy-6-methoxy-1,4-benzoquinol + 2 ADP + 3 H+ + NADH + 2 phosphate | cytosol | 1.14.13.- | - | -
3-Dimethylubiquinonol 3-methyltransferase | 2-Octaprenyl-3-methyl-5-hydroxy-6-methoxy-1,4-benzoquinol + S-Adenosyl-L-methionine -> S-Adenosyl-L-homocysteine + H+ + Ubiquinol-8 | cytosol | 2.1.1.64 | - | -
2-Octaprenylphenol hydroxylase (anaerobic) | 2-Octaprenylphenol + 2 ATP + 3 H2O + NAD+ -> 2-Octaprenyl-6-hydroxyphenol + 2 ADP + 3 H+ + NADH + 2 phosphate | cytosol | - | - | -
isochorismate synthase | chorismate <-> Isochorismate | cytosol | 5.4.99.6 | ET1_RS05925 or (ET1_RS05925 or menF) or (menF or ET1_RS05925) | -
2-succinyl-5-enolpyruvyl-6-hydroxy-3-cyclohexene-1-carboxylic-acid synthase | 2-Oxoglutarate + H+ + Isochorismate -> 2-Succinyl-5-enolpyruvyl-6-hydroxy-3-cyclohexene-1-carboxylate + CO2 | cytosol | 2.2.1.9 | ET1_RS05930 or WP_005294604.1 | -
2-succinyl-6-hydroxy-2,4-cyclohexadiene-1-carboxylate synthase | 2-Succinyl-5-enolpyruvyl-6-hydroxy-3-cyclohexene-1-carboxylate -> 2-Succinyl-6-hydroxy-2,4-cyclohexadiene-1-carboxylate + Pyruvate | cytosol | 4.2.99.20 | ET1_RS05935 or WP_005288161.1 | -
O-succinylbenzoate-CoA synthase | 2-Succinyl-6-hydroxy-2,4-cyclohexadiene-1-carboxylate -> H2O + o-Succinylbenzoate | cytosol | 4.2.1.- | menC or ET1_RS05945 | -
o-succinylbenzoate-CoA ligase | ATP + CoA + o-Succinylbenzoate -> AMP + Diphosphate + O-Succinylbenzoyl-CoA | cytosol | 6.2.1.26 | ET1_RS05950 | -
1,4-dihydroxy-2-naphthoyl-CoA synthase | H+ + O-Succinylbenzoyl-CoA -> 1,4-Dihydroxy-2-naphthoyl-CoA + H2O | cytosol | - | ET1_RS05940 | -
naphthoate synthase | O-Succinylbenzoyl-CoA -> CoA + 1,4-Dihydroxy-2-naphthoate | cytosol | 4.1.3.36 | ET1_RS05940 | -
1,4-dihydroxy-2-naphthoate octaprenyltransferase | 1,4-Dihydroxy-2-naphthoate + H+ + all-trans-Octaprenyl diphosphate -> 2-Demethylmenaquinol 8 + CO2 + Diphosphate | cytosol | 2.5.1.74 | - | -
S-adenosylmethione:2-demthylmenaquinole methyltransferase (menaquinone 8) | 2-Demethylmenaquinol 8 + S-Adenosyl-L-methionine -> S-Adenosyl-L-homocysteine + H+ + Menaquinol 8 | cytosol | 2.1.1.163 | - | -

Subsystem: Ubiquinone and other terpenoid-quinone biosynthesis